# De Novo Triacylglycerol Biosynthesis TG(14:0/16:1(9Z)/18:3(9Z,12Z,15Z)) (SMP0016431, PW017306)

Organism: Homo sapiens
Category: Metabolic

## Summary
A triglyceride (TG, triacylglycerol, TAG, or triacylglyceride) is an ester derived from glycerol and three fatty acids. Triglycerides are the main constituents of body fat in humans and other animals, as well as vegetable fat. They are also present in the blood to enable the bidirectional transference of adipose fat and blood glucose from the liver, and are a major component of human skin oils. (Wikipedia) De novo biosynthesis of triglycerides is also known as the phosphatidic acid pathway, and it is mainly associated with the liver and adipose tissue. All membrane-localized enzymes are coloured dark green in the image. First, dihydroxyacetone phosphate (or glycerone phosphate) from glycolysis is used by the cytosolic enzyme glycerol-3-phosphate dehydrogenase [NAD(+)] to synthesize sn-glycerol 3-phosphate. Second, the mitochondrial outer membrane enzyme glycerol-3-phosphate acyltransferase esterifies an acyl-group to the sn-1 position of sn-glycerol 3-phosphate to form 1-acyl-sn-glycerol 3-phosphate (lysophosphatidic acid or LPA). The next three steps are localized to the endoplasmic reticulum membrane. The enzyme 1-acyl-sn-glycerol-3-phosphate acyltransferase converts LPA into phosphatidic acid (1,2-diacyl-sn-glycerol 3-phosphate) by esterifying an acyl-group to the sn-2 position of the glycerol backbone. Next, magnesium-dependent phosphatidate phosphatase catalyzes the conversion of phosphatidic acid into diacylglycerol. Last, the enzyme diacylglycerol O-acyltransferase synthesizes triacylglycerol from diacylglycerol and a fatty acyl-CoA.

## Proteins
Glycerol-3-phosphate acyltransferase 1, mitochondrial (GPAM, Q9HCL2); Glycerol-3-phosphate dehydrogenase [NAD(+)], cytoplasmic (GPD1, P21695); 1-acyl-sn-glycerol-3-phosphate acyltransferase alpha (AGPAT1, Q99943); Diacylglycerol O-acyltransferase 1 (DGAT1, O75907); Phosphatidate phosphatase LPIN1 (LPIN1, Q14693)

## Metabolites
Coenzyme A; DG(14:0/16:1(9Z)/0:0); Dihydroxyacetone phosphate; Glycerol 3-phosphate; Hydrogen Ion; LPA(14:0/0:0); NAD; NADH; PA(14:0/16:1(9Z)); Palmitoleyl-CoA; Phosphate; TG(14:0/16:1(9Z)/18:3(9Z,12Z,15Z)); Tetradecanoyl-CoA; Water; alpha-Linolenoyl-CoA

## Reactions and transport
1. NADH + Dihydroxyacetone phosphate + Hydrogen Ion => NAD + Glycerol 3-phosphate; enzyme: Glycerol-3-phosphate dehydrogenase [NAD(+)], cytoplasmic (GPD1)
2. Tetradecanoyl-CoA + Glycerol 3-phosphate => Coenzyme A + LPA(14:0/0:0); enzyme: Glycerol-3-phosphate acyltransferase 1, mitochondrial (GPAM)
3. LPA(14:0/0:0) + Palmitoleyl-CoA => Coenzyme A + PA(14:0/16:1(9Z)); enzyme: 1-acyl-sn-glycerol-3-phosphate acyltransferase alpha (AGPAT1)
4. Water + PA(14:0/16:1(9Z)) => DG(14:0/16:1(9Z)/0:0) + Phosphate; enzyme: Phosphatidate phosphatase LPIN1 (LPIN1)
5. alpha-Linolenoyl-CoA + DG(14:0/16:1(9Z)/0:0) => Coenzyme A + TG(14:0/16:1(9Z)/18:3(9Z,12Z,15Z)); enzyme: Diacylglycerol O-acyltransferase 1 (DGAT1)

## Linked pathways
Glycolysis via Dihydroxyacetone phosphate

## References
PMID 18238778, PMID 21873652, PMID 16214399, PMID 8944226, PMID 24549054, PMID 7772607, PMID 14702039, PMID 17974005